Folate biosynthesis in Liquorilactobacillus ghanensis DSM 18630
Subsystem of Lactobacillus ghanensis DSM 18630 (Tjmoutinho/Lactobacillus), a genome-scale metabolic model of Liquorilactobacillus ghanensis DSM 18630. It holds 8 reactions and 3 genes.
The model file names no subsystems; reactions are grouped by the subsystem or pathway that their identifiers have in BiGG, VMH, KEGG or MetaCyc, so a group may be only a fragment of its pathway.

1. 2-amino-4-hydroxy-6-hydroxymethyl-7,8-dihydropteridine-diphosphate:4-aminobenzoate 2-amino-4-hydroxydihydropteridine-6-methenyltransferase, EC 2.5.1.15
   ABEE + 2-Amino-4-hydroxy-6-hydroxymethyl-7-8-dihydropteridinediphosphate => PPi + H+ + Dihydropteroate  (cytosol)
   Genes: 1423750_._3_._peg_._679

2. 2-amino-4-hydroxy-6-hydroxymethyl-7,8-dihydropteridine:4-aminobenzoate 2-amino-4-hydroxydihydropteridine-6-methenyltransferase, EC 2.5.1.15
   ABEE + 6-hydroxymethyl dihydropterin <=> H2O + Dihydropteroate  (cytosol)
   Genes: 1423750_._3_._peg_._679

3. 7,8-dihydropteroate:L-glutamate ligase (ADP-forming), EC 6.3.2.12, 6.3.2.17
   ATP + L-Glutamate + Dihydropteroate => ADP + Phosphate + H+ + Dihydrofolate  (cytosol)
   Genes: 1423750_._3_._peg_._2044 and 1423750_._3_._peg_._2044

4. GTP 8,9-hydrolase, EC 3.5.4.16
   H2O + GTP => Formamidopyrimidine nucleoside triphosphate  (cytosol)
   Genes: 1423750_._3_._peg_._404

5. formamidopyrimidine nucleoside triphosphate amidohydrolase, EC 3.5.4.16
   H2O + Formamidopyrimidine nucleoside triphosphate <=> Formate + H+ + 2,5-Diaminopyrimidine nucleoside triphosphate  (cytosol)
   Genes: 1423750_._3_._peg_._404

6. 2,5-Diaminopyrimidine nucleoside triphosphate mutase, EC 3.5.4.16
   2,5-Diaminopyrimidine nucleoside triphosphate <=> 2,5-Diamino-6-(5'-triphosphoryl-3',4'-trihydroxy-2'-oxopentyl)- amino-4-oxopyrimidine  (cytosol)
   Genes: 1423750_._3_._peg_._404

7. 2-Amino-4-hydroxy-6-(erythro-1,2,3-trihydroxypropyl) dihydropteridine triphosphate hydrolase, EC 3.5.4.16
   2,5-Diamino-6-(5'-triphosphoryl-3',4'-trihydroxy-2'-oxopentyl)- amino-4-oxopyrimidine => H2O + 7,8-Dihydroneopterin 3'-triphosphate  (cytosol)
   Genes: 1423750_._3_._peg_._404

8. Tetrahydrofolate:L-glutamate gamma-ligase (ADP-forming), EC 6.3.2.17
   ATP + L-Glutamate + Tetrahydrofolate => ADP + Phosphate + H+ + THF-L-glutamate  (cytosol)
   Genes: 1423750_._3_._peg_._2044 and 1423750_._3_._peg_._2044